CA1 (SystemsBioinformatics/pub-data): Folate biosynthesis
Organism: Pseudomonas putida KT2440
3 reactions and 2 genes.
The model file names no subsystems; reactions are grouped by the subsystem or pathway that their identifiers have in BiGG, VMH, KEGG or MetaCyc, so a group may be only a fragment of its pathway.

reaction | equation | compartment | EC | gene rule | PMID
R_DHNPA_1: Dihydroneopterin aldolase | Dihydroneopterin -> Glycolaldehyde + 2 Amino 4 hydroxy 6 hydroxymethyl 7 8 dihydropteridine | cytosol | - | - | -
R_DHPS: Dihydropteroate synthase | 4-Aminobenzoate + 2 Amino 4 hydroxy 6 hydroxymethyl 7 8 dihydropteridine -> H2O + Dihydropteroate | cytosol | - | PP_4717 | -
R_PABB: PABB | Ammonium + Chorismate -> H2O + 4-amino-4-deoxychorismate | cytosol | 2.6.1.85 | PP_2329 | -

Genes: PP_4717, PP_2329